# Cardiolipin Biosynthesis CL(22:5(4Z,7Z,10Z,13Z,16Z)/20:5(5Z,8Z,11Z,14Z,17Z)/20:5(5Z,8Z,11Z,14Z,17Z)/22:5(7Z,10Z,13Z,16Z,19Z)) (SMP0252408)

Organism: Homo sapiens
Category: Metabolite Pathway / Metabolic

## Summary
Cardiolipin (CL) is an important component of the inner mitochondrial membrane where it constitutes about 20% of the total lipid composition. It is essential for the optimal function of numerous enzymes that are involved in mitochondrial energy metabolism (Wikipedia). Cardiolipin biosynthesis occurs mainly in the mitochondria, but there also exists an alternative synthesis route for CDP-diacylglycerol that takes place in the endoplasmic reticulum. This second route may supplement this pathway. All membrane-localized enzymes are coloured dark green in the image. First, dihydroxyacetone phosphate (or glycerone phosphate) from glycolysis is used by the cytosolic enzyme glycerol-3-phosphate dehydrogenase [NAD(+)] to synthesize sn-glycerol 3-phosphate. Second, the mitochondrial outer membrane enzyme glycerol-3-phosphate acyltransferase esterifies an acyl-group to the sn-1 position of sn-glycerol 3-phosphate to form 1-acyl-sn-glycerol 3-phosphate (lysophosphatidic acid or LPA). Third, the enzyme 1-acyl-sn-glycerol-3-phosphate acyltransferase converts LPA into phosphatidic acid (PA or 1,2-diacyl-sn-glycerol 3-phosphate) by esterifying an acyl-group to the sn-2 position of the glycerol backbone. PA is then transferred to the inner mitochondrial membrane to continue cardiolipin synthesis. Fourth, magnesium-dependent phosphatidate cytidylyltransferase catalyzes the conversion of PA into CDP-diacylglycerol. Fifth, CDP-diacylglycerol--glycerol-3-phosphate 3-phosphatidyltransferase synthesizes phosphatidylglycerophosphate (PGP). Sixth, phosphatidylglycerophosphatase and protein-tyrosine phosphatase dephosphorylates PGP to form phosphatidylglycerol (PG). Last, cardiolipin synthase catalyzes the synthesis of cardiolipin by transferring a phosphatidyl group from a second CDP-diacylglycerol to PG. It requires a divalent metal cation cofactor.

## Reactions among these elements
1. Dihydroxyacetone phosphate + NADH => Glycerol 3-phosphate + NAD; catalyst: Glycerol-3-phosphate dehydrogenase [NAD(+)], cytoplasmic (GPD1)
2. Osbondoyl-CoA + Glycerol 3-phosphate => Coenzyme A + LysoPA(22:5(4Z,7Z,10Z,13Z,16Z)/0:0); catalyst: Glycerol-3-phosphate acyltransferase (GPAM)

## Proteins
Glycerol-3-phosphate dehydrogenase [NAD(+)], cytoplasmic (GPD1, P21695); 1-Acyl-sn-glycerol-3-phosphate acyltransferase epsilon (AGPAT5, Q9NUQ2); Phosphatidate cytidylyltransferase 2 (CDS2, O95674); CDP-diacylglycerol--glycerol-3-phosphate 3-phosphatidyltransferase, mitochondrial (PGS1, Q32NB8); Phosphatidylglycerophosphatase and protein-tyrosine phosphatase 1 (PTPMT1, Q8WUK0); Cardiolipin synthase (CRLS1, Q9UJA2); Glycerol-3-phosphate acyltransferase

## Genes in the diagram
GPAM

## Metabolites
Coenzyme A; Cytidine monophosphate; Cytidine triphosphate; Dihydroxyacetone phosphate; Eicosapentaenoyl-CoA; Glycerol 3-phosphate; Hydrogen Ion; LysoPA(22:5(4Z,7Z,10Z,13Z,16Z)/0:0); NAD; NADH; Osbondoyl-CoA; PA(22:5(4Z,7Z,10Z,13Z,16Z)/20:5(5Z,8Z,11Z,14Z,17Z)); PG(16:0/16:0); Phosphate; Pyrophosphate; Water

## References
PMID 16678169, PMID 21173190, PMID 22409430, PMID 16460752, PMID 24549054, PMID 7772607, PMID 14702039, PMID 17974005